AGORA2 Shigella dysenteriae 155 74: Methionine and cysteine metabolism
Organism: Shigella dysenteriae 155 74
20 reactions and 22 genes.

reaction | equation | compartment | EC | gene rule | PMID
5MTHCYST: Methyltransferase | 5 Methyltetrahydropteroyltri L glutamate + S-Adenosyl-L-homocysteine + H+ <-> S-Adenosyl-L-methionine + Tetrahydropteroyltri L glutamate | cytosol | 2.1.1.- | SD15574_RS03465 | -
AHCYSNS_r: S-adenosylhomocysteine nucleosidase reversible | S-Adenosyl-L-homocysteine + H2O <-> Adenine + S-Ribosyl-L-homocysteine | cytosol | 3.2.2.9 | SD15574_RS20960 and SD15574_RS20960 | -
RHCCE: S-ribosylhomocysteine cleavage enzyme | S-Ribosyl-L-homocysteine -> 4,5-dihydroxy-2,3-pentanedione + L-homocysteine | cytosol | 4.4.1.21 | SD15574_RS09330 | -
CYSTS: Cystathionine Beta-Synthase | L-homocysteine + L-serine -> L-cystathionine + H2O | cytosol | 4.2.1.22 | 766142.3.2838_5.peg or 766142.3.2846_7.peg | -
CYSTL: cystathionine b-lyase | L-cystathionine + H2O -> L-homocysteine + Ammonium + Pyruvate | cytosol | 4.4.1.8 | 766142.3.3326_18.peg | -
METS: Methionine Synthase | 5-Methyltetrahydrofolate + L-homocysteine -> H+ + L-methionine + 5,6,7,8-Tetrahydrofolate | cytosol | 2.1.1.13 | 766142.3.4980.peg or 766142.3.4981.peg | -
METAT: Methionine Adenosyltransferase | ATP + H2O + L-methionine -> S-Adenosyl-L-methionine + phosphate + Diphosphate | cytosol | 2.5.1.6 | SD15574_RS08350 | -
METSOXR1r: L-methionine-S-oxide reductase, reversible | L-Methionine Sulfoxide + Reduced thioredoxin <-> H2O + L-methionine + Oxidized thioredoxin | cytosol | 1.8.4.13, 1.8.4.14 | SD15574_RS00770 | -
CYSS3r: cysteine synthase (Thiosulfate) | O-Acetyl-L-serine + Reduced thioredoxin + thiosulfate(2-) <-> Acetate + L-cysteine + H+ + Sulfite + Oxidized thioredoxin | cytosol | 2.5.1.47 | SD15574_RS10760 | -
CYSDS: Cysteine Desulfhydrase | L-cysteine + H2O -> Hydrogen sulfide + Ammonium + Pyruvate | cytosol | 4.4.1.1 | SD15574_RS08700 | -
CYSS: cysteine synthase | O-Acetyl-L-serine + Hydrogen sulfide -> Acetate + L-cysteine + H+ | cytosol | 2.5.1.47 | 766142.3.2838_5.peg or 766142.3.2846_7.peg | -
METB1: O-Acetyl-L-homoserine succinate-lyase (adding cysteine) | O-Acetyl-L-homoserine + L-cysteine -> Acetate + L-cystathionine + H+ | cytosol | 2.5.1.48 | 766142.3.4420.peg | -
SHSL1r: O-succinylhomoserine lyase reversible | L-cysteine + O-Succinyl-L-homoserine <-> L-cystathionine + H+ + Succinate | cytosol | 4.2.99.9 | SD15574_RS04105 | -
SHSL4r: O-succinylhomoserine lyase (elimination), reversible | H2O + O-Succinyl-L-homoserine <-> 2-Oxobutanoate + H+ + Ammonium + Succinate | cytosol | 4.2.99.9 | SD15574_RS04105 | -
MTHPTGHM: 5 methyltetrahydropteroyltriglutamate homocysteine S methyltransferase | 5 Methyltetrahydropteroyltri L glutamate + L-homocysteine -> L-methionine + Tetrahydropteroyltri L glutamate | cytosol | 2.1.1.14 | 766142.3.4568_18.peg | -
HSST: homoserine O-succinyltransferase | L-homoserine + Succinyl-CoA -> CoA + O-Succinyl-L-homoserine | cytosol | 2.3.1.46 | 766142.3.4988.peg | -
RE3009C | Phosphoadenosine phosphosulfate + Reduced thioredoxin -> 2 H+ + adenosine 3,5-bismonophosphate(4-) + Sulfite + Oxidized thioredoxin | cytosol | - | SD15574_RS07930 and unknown gene | -
SERATi: Serine acetyltransferase (EC 2.3.1.30) | Acetyl-CoA + L-serine -> O-Acetyl-L-serine + CoA | cytosol | 2.3.1.30 | 766142.3.2725_1.peg or 766142.3.4749_1.peg | -
UNK3: 2-keto-4-methylthiobutyrate transamination | 2-keto-4-methylthiobutyrate + L-glutamate -> 2-Oxoglutarate + L-methionine | cytosol | 2.6.1.5, 2.6.1.57 | SD15574_RS18290 | -
r0060: L-Serine Ammonia-Lyase Ec:4.3.1.17 | L-serine -> Ammonium + Pyruvate | cytosol | 4.3.1.17 | (SD15574_RS14345 or SD15574_RS09585) and (SD15574_RS14345 or SD15574_RS09585) | -

Genes: SD15574_RS03465, SD15574_RS20960, SD15574_RS08700, 766142.3.2838_5.peg, 766142.3.2846_7.peg, SD15574_RS10760, 766142.3.3326_18.peg, 766142.3.4988.peg, SD15574_RS08350, 766142.3.4420.peg, 766142.3.4980.peg, 766142.3.4981.peg, SD15574_RS00770, 766142.3.4568_18.peg, SD15574_RS07930, SD15574_RS09330, 766142.3.2725_1.peg, 766142.3.4749_1.peg, SD15574_RS04105, SD15574_RS18290, SD15574_RS14345, SD15574_RS09585